One subsystem of 512314.0 (lanl/friendlyNets), a genome-scale metabolic model of uncultured Roseburia sp.: 12 reactions and 12 genes.
The model file names no subsystems; reactions are grouped by the subsystem or pathway that their identifiers have in BiGG, VMH, KEGG or MetaCyc, so a group may be only a fragment of its pathway.

reaction | equation | compartment | EC | gene rule | PMID
ATP:shikimate 3-phosphotransferase | Shikimate + ATP → 3-phosphoshikimate + ADP + H+ | cytosol | 2.7.1.71 | SCI15681.1 or SCI94266.1 | -
Phosphoenolpyruvate:3-phosphoshikimate 5-O-(1-carboxyvinyl)-transferase | Phosphoenolpyruvate + 3-phosphoshikimate ⇌ Phosphate + 5-O--1-Carboxyvinyl-3-phosphoshikimate | cytosol | 2.5.1.19 | SCI32446.1 | -
5-O-(1-Carboxyvinyl)-3-phosphoshikimate phosphate-lyase (chorismate-forming) | 5-O--1-Carboxyvinyl-3-phosphoshikimate → Chorismate + Phosphate | cytosol | 4.2.3.5 | SCJ17434.1 | -
Prephenate:NAD+ oxidoreductase(decarboxylating) | Prephenate + NAD → p-hydroxyphenylpyruvate + NADH + CO2 | cytosol | 1.3.1.12 | SCI32446.1 or SCI32414.1 | -
Prephenate:NADP+ oxidoreductase(decarboxylating) | NADP + Prephenate → NADPH + CO2 + p-hydroxyphenylpyruvate | cytosol | 1.3.1.13 | SCI32414.1 | -
Shikimate:NADP+ 3-oxidoreductase | NADP + Shikimate ⇌ 3-Dehydroshikimate + NADPH + H+ | cytosol | 1.1.1.25, 1.1.1.282 | SCI15620.1 or SCI88735.1 | -
shikimate:NAD+ 3-oxidoreductase | NAD + Shikimate ⇌ NADH + H+ + 3-Dehydroshikimate | cytosol | 1.1.1.-, 1.1.1.282 | SCI15620.1 | -
L-quinate:NAD+ 3-oxidoreductase | Quinate + NAD ⇌ NADH + H+ + 5-Dehydroquinate | cytosol | 1.1.1.24, 1.1.1.282 | SCI15620.1 | -
3-Dehydroquinate hydro-lyase | 5-Dehydroquinate → H2O + 3-Dehydroshikimate | cytosol | 4.2.1.10 | SCI10513.1 or SCI15649.1 | -
L-quinate:NADP+ 3-oxidoreductase | NADP + Quinate ⇌ NADPH + H+ + 5-Dehydroquinate | cytosol | 1.1.1.282 | SCI15620.1 | -
Phosphoenolpyruvate:D-erythrose-4-phosphate C-(1-carboxyvinyl)transferase (phosphate hydrolysing, 2-carboxy-2-oxoethyl-forming) | H2O + Phosphoenolpyruvate + D-Erythrose4-phosphate → Phosphate + DAHP | cytosol | 2.5.1.54, 4.1.2.15 | SCI15590.1 and SCI32379.1 | -
2-Dehydro-3-deoxy-D-arabino-heptonate 7-phosphate phosphate-lyase (cyclyzing) | DAHP → 5-Dehydroquinate + Phosphate | cytosol | 4.2.3.4 | SCI22829.1 | -

Subsystem: Phenylalanine, tyrosine and tryptophan biosynthesis